Pentose and glucuronate interconversions in Lactobacillus taiwanensis
Subsystem of Lactobacillus taiwanensis strain 107d (Tjmoutinho/Lactobacillus), a genome-scale metabolic model of Lactobacillus taiwanensis. It holds 7 reactions and 7 genes.
The model file names no subsystems; reactions are grouped by the subsystem or pathway that their identifiers have in BiGG, VMH, KEGG or MetaCyc, so a group may be only a fragment of its pathway.

1. D-xylose aldose-ketose-isomerase, EC 5.3.1.5
   Xylose <-> D-Lyxulose  (cytosol)
   Genes: 508451_._23_._peg_._1440

2. UTP:alpha-D-glucose-1-phosphate uridylyltransferase, EC 2.7.7.9
   UTP + Glucose-1-phosphate <-> PPi + UDP-glucose  (cytosol)
   Genes: 508451_._23_._peg_._2031

3. rxn05122, EC 3.2.1.67
   H2O + Digalacturonate <-> 2 D-Galacturonate  (cytosol)
   Genes: 508451_._23_._peg_._1951

4. L-ribulose-5-phosphate 3-epimerase, EC 5.-.-.-, 5.1.3.1, 5.1.3.22
   L-ribulose-5-phosphate <-> L-Xylulose 5-phosphate  (cytosol)
   Genes: 508451_._23_._peg_._1320

5. L-Arabitol:NADP+ 1-oxidoreductase, EC 1.1.1.21
   NADP + L-Lyxitol <-> NADPH + H+ + L-Arabinose  (cytosol)
   Genes: 508451_._23_._peg_._274

6. L-Arabinose aldose-ketose-isomerase, EC 5.3.1.4
   L-Arabinose <-> L-Ribulose  (cytosol)
   Genes: 508451_._23_._peg_._1434

7. L-xylulose 1-phosphate glycolaldehyde-lyase (glycerone-phosphate-forming), EC 4.1.2.19
   L-Xylulose 1-phosphate <-> Glycerone-phosphate + Glycolaldehyde  (cytosol)
   Genes: 508451_._23_._peg_._2113